Cardiolipin Biosynthesis CL(22:5(4Z,7Z,10Z,13Z,16Z)/20:4(5Z,8Z,11Z,14Z)/22:6(4Z,7Z,10Z,13Z,16Z,19Z)/18:1(9Z)) (SMP0251000)

Organism: Homo sapiens
Category: Metabolite Pathway / Metabolic

Summary
Cardiolipin (CL) is an important component of the inner mitochondrial membrane where it constitutes about 20% of the total lipid composition. It is essential for the optimal function of numerous enzymes that are involved in mitochondrial energy metabolism (Wikipedia). Cardiolipin biosynthesis occurs mainly in the mitochondria, but there also exists an alternative synthesis route for CDP-diacylglycerol that takes place in the endoplasmic reticulum. This second route may supplement this pathway. All membrane-localized enzymes are coloured dark green in the image. First, dihydroxyacetone phosphate (or glycerone phosphate) from glycolysis is used by the cytosolic enzyme glycerol-3-phosphate dehydrogenase [NAD(+)] to synthesize sn-glycerol 3-phosphate. Second, the mitochondrial outer membrane enzyme glycerol-3-phosphate acyltransferase esterifies an acyl-group to the sn-1 position of sn-glycerol 3-phosphate to form 1-acyl-sn-glycerol 3-phosphate (lysophosphatidic acid or LPA). Third, the enzyme 1-acyl-sn-glycerol-3-phosphate acyltransferase converts LPA into phosphatidic acid (PA or 1,2-diacyl-sn-glycerol 3-phosphate) by esterifying an acyl-group to the sn-2 position of the glycerol backbone. PA is then transferred to the inner mitochondrial membrane to continue cardiolipin synthesis. Fourth, magnesium-dependent phosphatidate cytidylyltransferase catalyzes the conversion of PA into CDP-diacylglycerol. Fifth, CDP-diacylglycerol--glycerol-3-phosphate 3-phosphatidyltransferase synthesizes phosphatidylglycerophosphate (PGP). Sixth, phosphatidylglycerophosphatase and protein-tyrosine phosphatase dephosphorylates PGP to form phosphatidylglycerol (PG). Last, cardiolipin synthase catalyzes the synthesis of cardiolipin by transferring a phosphatidyl group from a second CDP-diacylglycerol to PG. It requires a divalent metal cation cofactor.

Proteins
Glycerol-3-phosphate dehydrogenase [NAD(+)], cytoplasmic (GPD1, P21695); 1-Acyl-sn-glycerol-3-phosphate acyltransferase epsilon (AGPAT5, Q9NUQ2); Phosphatidate cytidylyltransferase 2 (CDS2, O95674); CDP-diacylglycerol--glycerol-3-phosphate 3-phosphatidyltransferase, mitochondrial (PGS1, Q32NB8); Phosphatidylglycerophosphatase and protein-tyrosine phosphatase 1 (PTPMT1, Q8WUK0); Cardiolipin synthase (CRLS1, Q9UJA2); Glycerol-3-phosphate acyltransferase

Genes in the diagram
GPAM

Metabolites
Arachidonyl-CoA; CDP-DG(22:5(4Z,7Z,10Z,13Z,16Z)/20:4(5Z,8Z,11Z,14Z)); CDP-DG(22:6(4Z,7Z,10Z,13Z,16Z,19Z)/18:1(9Z)); Coenzyme A; Cytidine monophosphate; Cytidine triphosphate; Dihydroxyacetone phosphate; Glycerol 3-phosphate; Hydrogen Ion; LysoPA(22:5(4Z,7Z,10Z,13Z,16Z)/0:0); NAD; NADH; Osbondoyl-CoA; PA(22:5(4Z,7Z,10Z,13Z,16Z)/20:4(5Z,8Z,11Z,14Z)); PG(16:0/16:0); PGP(22:5(4Z,7Z,10Z,13Z,16Z)/20:4(5Z,8Z,11Z,14Z)); Phosphate; Pyrophosphate; Water

Reactions among these elements
1. Dihydroxyacetone phosphate + NADH => Glycerol 3-phosphate + NAD; enzyme: Glycerol-3-phosphate dehydrogenase [NAD(+)], cytoplasmic (GPD1)
2. Osbondoyl-CoA + Glycerol 3-phosphate => Coenzyme A + LysoPA(22:5(4Z,7Z,10Z,13Z,16Z)/0:0); enzyme: Glycerol-3-phosphate acyltransferase (GPAM)
3. LysoPA(22:5(4Z,7Z,10Z,13Z,16Z)/0:0) + Arachidonyl-CoA => PA(22:5(4Z,7Z,10Z,13Z,16Z)/20:4(5Z,8Z,11Z,14Z)) + Coenzyme A; enzyme: 1-Acyl-sn-glycerol-3-phosphate acyltransferase epsilon (AGPAT5)
4. Cytidine triphosphate + PA(22:5(4Z,7Z,10Z,13Z,16Z)/20:4(5Z,8Z,11Z,14Z)) => Pyrophosphate + CDP-DG(22:5(4Z,7Z,10Z,13Z,16Z)/20:4(5Z,8Z,11Z,14Z)); enzyme: Phosphatidate cytidylyltransferase 2 (CDS2)
5. CDP-DG(22:5(4Z,7Z,10Z,13Z,16Z)/20:4(5Z,8Z,11Z,14Z)) + Glycerol 3-phosphate => PGP(22:5(4Z,7Z,10Z,13Z,16Z)/20:4(5Z,8Z,11Z,14Z)) + Cytidine monophosphate; enzyme: CDP-diacylglycerol--glycerol-3-phosphate 3-phosphatidyltransferase, mitochondrial (PGS1)

References
PMID 16678169, PMID 21173190, PMID 22409430, PMID 16460752, PMID 24549054, PMID 7772607, PMID 14702039, PMID 17974005